# Carbon fixation in photosynthetic organisms - Methanothermobacter sp. EMTCatA1
KEGG pathway mete00710
Organism: Methanothermobacter sp. EMTCatA1 (Prokaryotes > Archaea > Methanobacteriota > Methanothermobacter)
The steps and any description are KEGG's general ones. This genome's genes are matched to them by orthology.
Class: Metabolism > Energy metabolism

CAM (Crassulacean acid metabolism), dark (module M00168, complete in this genome):
1. Phosphoenolpyruvate + CO2 => Oxaloacetate. Orthophosphate + Oxaloacetate <=> H2O + Phosphoenolpyruvate + CO2 (R00345, EC 4.1.1.31). Catalysed by phosphoenolpyruvate carboxylase: ppcA (tca_00906).
2. Oxaloacetate => (S)-Malate. (S)-Malate + NAD+ <=> Oxaloacetate + NADH + H+ (R00342, EC 1.1.1.37). Catalysed by malate dehydrogenase: ldh (tca_00171).

Further reactions:
3-Phospho-D-glycerate => 3-Phospho-D-glyceroyl phosphate. ATP + 3-Phospho-D-glycerate <=> ADP + 3-Phospho-D-glyceroyl phosphate (R01512, EC 2.7.2.3). Catalysed by phosphoglycerate kinase: pgk (tca_01006).
3-Phospho-D-glyceroyl phosphate => D-Glyceraldehyde 3-phosphate. D-Glyceraldehyde 3-phosphate + Orthophosphate + NAD+ <=> 3-Phospho-D-glyceroyl phosphate + NADH + H+ (R01061, EC 1.2.1.59). Catalysed by glyceraldehyde-3-phosphate dehydrogenase (NAD(P)+) (phosphorylating): tca_00970.
3-Phospho-D-glyceroyl phosphate => D-Glyceraldehyde 3-phosphate. D-Glyceraldehyde 3-phosphate + Orthophosphate + NADP+ <=> 3-Phospho-D-glyceroyl phosphate + NADPH + H+ (R01063, EC 1.2.1.59). Catalysed by glyceraldehyde-3-phosphate dehydrogenase (NAD(P)+) (phosphorylating): tca_00970.
D-Glyceraldehyde 3-phosphate <=> Glycerone phosphate (R01015, EC 5.3.1.1). Catalysed by triosephosphate isomerase (TIM): tpiA (tca_01005).
D-Ribose 5-phosphate <=> D-Ribulose 5-phosphate (R01056, EC 5.3.1.6). Catalysed by ribose 5-phosphate isomerase A: rpiA (tca_00579).

Compounds on the reference map, across all species:
H2O; CO2; Pyruvate; Oxaloacetate; L-Alanine; L-Aspartate; Phosphoenolpyruvate; D-Fructose 6-phosphate; Glycerone phosphate; D-Ribose 5-phosphate; D-Glyceraldehyde 3-phosphate; (S)-Malate; 3-Phospho-D-glycerate; D-Ribulose 5-phosphate; D-Xylulose 5-phosphate; 3-Phospho-D-glyceroyl phosphate; D-Erythrose 4-phosphate; D-Fructose 1,6-bisphosphate; Sedoheptulose 1,7-bisphosphate; D-Ribulose 1,5-bisphosphate; Sedoheptulose 7-phosphate

Modules complete in this genome:
CAM (Crassulacean acid metabolism), dark (M00168)

Related pathways:
Glycolysis / Gluconeogenesis; Phenylalanine, tyrosine and tryptophan biosynthesis; Glyoxylate and dicarboxylate metabolism; Other carbon fixation pathways
